2_gapfilling_blastp (AuReMe/MeneVal): genome-scale metabolic model of an organism or community that the file does not name
File 2_gapfilling_blastp.sbml in the GitHub repository AuReMe/MeneVal.

The model has 2349 reactions, 2648 metabolites and 1796 genes. Metabolites by compartment: cytosol 2481, extracellular 128, C-BOUNDARY 39.

Subsystems (reactions, genes):
- Reactions with no subsystem: 884, 947
- Exchange and demand reactions: 39, 0
- oleate beta-oxidation: 34, 18
- palmitate biosynthesis II (type II fatty acid synthase): 29, 8
- tRNA charging: 21, 26
- streptorubin B biosynthesis: 19, 6
- mycolate biosynthesis: 18, 8
- purine nucleobases degradation II (anaerobic): 16, 29
- mixed acid fermentation: 16, 53
- heterolactic fermentation: 15, 45
- gluconeogenesis I: 13, 27
- superpathway of pyrimidine deoxyribonucleotides de novo biosynthesis (E. coli): 13, 15
- Bifidobacterium shunt: 12, 31
- peptidoglycan recycling I: 12, 16
- glycolysis I (from glucose 6-phosphate): 12, 24
- tetradecanoate biosynthesis (mitochondria): 12, 2
- Calvin-Benson-Bassham cycle: 11, 20
- formaldehyde assimilation III (dihydroxyacetone cycle): 11, 23
- glycolysis II (from fructose 6-phosphate): 11, 23
- glycolysis III (from glucose): 11, 27
- methylaspartate cycle: 11, 31
- oleate biosynthesis IV (anaerobic): 11, 5
- TCA cycle I (prokaryotic): 10, 33
- gluconeogenesis II (Methanobacterium thermoautotrophicum): 10, 21
- tRNA processing: 10, 7
- reductive TCA cycle I: 10, 23
- L-histidine biosynthesis: 10, 8
- folate transformations I: 9, 11
- Rubisco shunt: 9, 19
- methylerythritol phosphate pathway I: 9, 9
- methylerythritol phosphate pathway II: 9, 9
- TCA cycle III (animals): 9, 32
- gluconeogenesis III: 9, 24
- folate transformations II: 9, 13
- TCA cycle IV (2-oxoglutarate decarboxylase): 9, 26
- L-lysine biosynthesis I: 9, 16
- pyrimidine deoxyribonucleotides de novo biosynthesis I: 9, 14
- 8-amino-7-oxononanoate biosynthesis I: 9, 9
- lipid IVA biosynthesis (P. gingivalis): 9, 6
- formaldehyde assimilation II (assimilatory RuMP Cycle): 8, 19
- TCA cycle II (plants and fungi): 8, 32
- formaldehyde assimilation I (serine pathway): 8, 16
- glycolysis IV (plant cytosol): 8, 19
- octanoyl-[acyl-carrier protein] biosynthesis (mitochondria, yeast): 8, 5
- N10-formyl-tetrahydrofolate biosynthesis: 8, 12
- (S)-lactate fermentation to propanoate, acetate and hydrogen: 8, 29
- 3-hydroxypropanoate/4-hydroxybutanate cycle: 8, 17
- L-arginine biosynthesis II (acetyl cycle): 8, 13
- L-arginine biosynthesis III (via N-acetyl-L-citrulline): 8, 11
- TCA cycle V (2-oxoglutarate synthase): 8, 28
- reductive TCA cycle II: 8, 21
- partial TCA cycle (obligate autotrophs): 8, 21
- TCA cycle VI (Helicobacter): 8, 17
- glycogen degradation I: 8, 16
- pyrimidine deoxyribonucleotides de novo biosynthesis III: 8, 12
- UDP-N-acetylmuramoyl-pentapeptide biosynthesis I (meso-diaminopimelate containing): 8, 9
- enterobactin biosynthesis: 8, 8
- flavin biosynthesis I (bacteria and plants): 8, 6
- ubiquinol-8 biosynthesis (prokaryotic): 7, 8
- ethylene biosynthesis V (engineered): 7, 14
- glycolysis V (Pyrococcus): 7, 16
- Entner-Doudoroff pathway I: 7, 14
- superpathway of glucose and xylose degradation: 7, 16
- UDP-N-acetylmuramoyl-pentapeptide biosynthesis II (lysine-containing): 7, 8
- superpathway of fermentation (Chlamydomonas reinhardtii): 7, 34
- L-isoleucine biosynthesis I (from threonine): 7, 14
- TCA cycle VII (acetate-producers): 7, 20
- fatty acid beta-oxidation I: 7, 14
- (aminomethyl)phosphonate degradation: 7, 12
- C4 photosynthetic carbon assimilation cycle, PEPCK type: 7, 10
- UMP biosynthesis II: 7, 22
- pyrimidine deoxyribonucleotides de novo biosynthesis II: 7, 10
- flavin biosynthesis III (fungi): 7, 6
- pyridoxal 5'-phosphate biosynthesis I: 7, 9
- L-citrulline biosynthesis: 7, 21
- adenosine nucleotides degradation I: 7, 18
- L-ascorbate degradation II (bacterial, aerobic): 7, 9
- pyridine nucleotide cycling (plants): 7, 14
- colanic acid (Escherichia coli K12) biosynthesis: 7, 7
- tRNA-uridine 2-thiolation and selenation (bacteria): 7, 9
- lipid A-core biosynthesis (E. coli K-12): 7, 7
- anaerobic energy metabolism (invertebrates, mitochondrial): 6, 14
- C4 photosynthetic carbon assimilation cycle, NAD-ME type: 6, 13
- reductive acetyl coenzyme A pathway I (homoacetogenic bacteria): 6, 10
- L-leucine biosynthesis: 6, 6
- 2-carboxy-1,4-naphthoquinol biosynthesis: 6, 6
- TCA cycle VIII (Chlamydia): 6, 30
- glycerol degradation to butanol: 6, 12
- Entner-Doudoroff pathway III (semi-phosphorylative): 6, 12
- pyridoxal 5'-phosphate salvage II (plants): 6, 4
- pyruvate fermentation to hexanol (engineered): 6, 9
- L-glutamate degradation V (via hydroxyglutarate): 6, 14
- glyoxylate cycle: 6, 14
- purine ribonucleosides degradation: 6, 5
- inosine-5'-phosphate biosynthesis I: 6, 5
- L-tryptophan biosynthesis: 6, 7
- L-arginine biosynthesis IV (archaebacteria): 6, 11
- L-lysine biosynthesis III: 6, 10
- L-lysine biosynthesis II: 6, 11
- L-lysine biosynthesis VI: 6, 11
- type I lipoteichoic acid biosynthesis (S. aureus): 6, 14
- pyrimidine deoxyribonucleotides de novo biosynthesis IV: 6, 13
- pyrimidine deoxyribonucleotides biosynthesis from CTP: 6, 13
- L-methionine biosynthesis II (plants): 6, 8
- UDP-N-acetylmuramoyl-pentapeptide biosynthesis III (meso-diaminopimelate containing): 6, 7
- thiazole component of thiamine diphosphate biosynthesis I: 6, 7
- stachyose degradation: 6, 10
- photorespiration: 6, 12
- ppGpp biosynthesis: 6, 4
- starch biosynthesis: 6, 7
- tetrapyrrole biosynthesis I (from glutamate): 6, 8
- NAD de novo biosynthesis I (from aspartate): 6, 5
- lipid IVA biosynthesis: 6, 6
- NAD salvage pathway I (PNC VI cycle): 6, 6
- palmitoleate biosynthesis I (from (5Z)-dodec-5-enoate): 6, 5
- Ac/N-end rule pathway: 6, 1
- Arg/N-end rule pathway (eukaryotic): 6, 2
- salmochelin degradation: 6, 1
- lipid IVA biosynthesis (P. putida): 6, 6
- 4-deoxy-L-threo-hex-4-enopyranuronate degradation: 5, 6
- galactitol degradation: 5, 63
- 1,3-propanediol biosynthesis (engineered): 5, 16
- purine nucleobases degradation I (anaerobic): 5, 17
- pentose phosphate pathway (non-oxidative branch) II: 5, 11
- pentose phosphate pathway (non-oxidative branch): 5, 10
- 3-methylbutanol biosynthesis (engineered): 5, 5
- 2-methylcitrate cycle I: 5, 5
- L-isoleucine biosynthesis IV: 5, 10
- cob(II)yrinate a,c-diamide biosynthesis II (late cobalt incorporation): 5, 7
- UDP-N-acetyl-D-glucosamine biosynthesis I: 5, 4
- chorismate biosynthesis from 3-dehydroquinate: 5, 7
- Entner-Doudoroff pathway II (non-phosphorylative): 5, 8
- 1-butanol autotrophic biosynthesis (engineered): 5, 11
- fatty acid elongation -- saturated: 5, 7
- ADP-L-glycero-beta-D-manno-heptose biosynthesis: 5, 4
- (5Z)-dodecenoate biosynthesis I: 5, 6
- ethanolamine utilization: 5, 20
- gallate degradation III (anaerobic): 5, 11
- L-isoleucine biosynthesis III: 5, 10
- L-isoleucine biosynthesis II: 5, 9
- crotonate fermentation (to acetate and cyclohexane carboxylate): 5, 9
- glutaryl-CoA degradation: 5, 9
- L-ornithine biosynthesis I: 5, 6
- L-glutamine biosynthesis III: 5, 8
- adenosine nucleotides degradation II: 5, 13
- glyphosate degradation III: 5, 6
- inosine-5'-phosphate biosynthesis II: 5, 5
- inosine-5'-phosphate biosynthesis III: 5, 5
- 5-aminoimidazole ribonucleotide biosynthesis II: 5, 5
- superpathway of 5-aminoimidazole ribonucleotide biosynthesis: 5, 5
- 5-aminoimidazole ribonucleotide biosynthesis I: 5, 5
- D-galactose degradation I (Leloir pathway): 5, 10
- PWY-8187: 5, 6
- L-arginine degradation II (AST pathway): 5, 5
- UMP biosynthesis III: 5, 9
- UMP biosynthesis I: 5, 9
- 3-hydroxypropanoate cycle: 5, 9
- adenosylcobalamin salvage from cobalamin: 5, 2
- superpathway of adenosylcobalamin salvage from cobinamide I: 5, 6
- adenosylcobinamide-GDP salvage from cobinamide I: 5, 3
- CMP-3-deoxy-D-manno-octulosonate biosynthesis: 5, 7
- UTP and CTP dephosphorylation I: 5, 10
- L-methionine biosynthesis I: 5, 8
- flavin biosynthesis II (archaea): 5, 5
- sucrose biosynthesis I (from photosynthesis): 5, 12
- folate polyglutamylation: 5, 3
- incomplete reductive TCA cycle: 5, 17
- sucrose biosynthesis II: 5, 13
- UDP-N-acetyl-D-galactosamine biosynthesis II: 5, 12
- glycogen degradation II: 5, 12
- glucose and glucose-1-phosphate degradation: 5, 12
- L-Ndelta-acetylornithine biosynthesis: 5, 4
- L-threonine degradation I: 5, 8
- L-ascorbate degradation I (bacterial, anaerobic): 5, 63
- pyridoxal 5'-phosphate salvage I: 5, 3
- 4-amino-2-methyl-5-diphosphomethylpyrimidine biosynthesis II: 5, 5
- 3,8-divinyl-chlorophyllide a biosynthesis I (aerobic, light-dependent): 5, 11
- 3,8-divinyl-chlorophyllide a biosynthesis III (aerobic, light independent): 5, 11
- L-rhamnose degradation I: 5, 4
- peptidoglycan biosynthesis II (staphylococci): 5, 11
- peptidoglycan biosynthesis IV (Enterococcus faecium): 5, 11
- stearate biosynthesis II (bacteria and plants): 5, 8
- polymyxin resistance: 5, 4
- peptidoglycan recycling II: 5, 9
- lipid IVA biosynthesis (2,3-diamino-2,3-dideoxy-D-glucopyranose-containing): 5, 5
- CDP-diacylglycerol biosynthesis III: 4, 6
- CDP-diacylglycerol biosynthesis II: 4, 6
- L-ascorbate biosynthesis VI (engineered pathway): 4, 6
- phosphopantothenate biosynthesis I: 4, 5
- 2-methylcitrate cycle II: 4, 4
- ubiquinol-8 biosynthesis (eukaryotic): 4, 4
- ubiquinol-9 biosynthesis (prokaryotic): 4, 4
- GDP-mannose biosynthesis: 4, 8
- poly(ribitol phosphate) wall teichoic acid biosynthesis I (B. subtilis): 4, 5
- poly(ribitol phosphate) wall teichoic acid biosynthesis II (S. aureus): 4, 5
- poly(glycerol phosphate) wall teichoic acid biosynthesis: 4, 5
- photosynthetic 3-hydroxybutanoate biosynthesis (engineered): 4, 10
- N-acetyl-D-galactosamine degradation: 4, 9
- D-galactosamine and N-acetyl-D-galactosamine degradation: 4, 9
- 4-hydroxyphenylacetate degradation: 4, 4
- (5Z)-dodecenoate biosynthesis II: 4, 6
- formaldehyde oxidation I: 4, 6
- acetylene degradation: 4, 18
- L-lysine fermentation to acetate and butanoate: 4, 10
- L-valine biosynthesis: 4, 9
- pyruvate fermentation to butanoate: 4, 9
- pyruvate fermentation to butanol I: 4, 9
- fatty acid beta-oxidation II (peroxisome): 4, 10
- fatty acid beta-oxidation VI (peroxisome): 4, 10
- purine deoxyribonucleosides degradation I: 4, 2
- adenine and adenosine salvage III: 4, 4
- S-adenosyl-L-methionine salvage I: 4, 6
- nucleoside and nucleotide degradation (archaea): 4, 4
- adenosine deoxyribonucleotides de novo biosynthesis II: 4, 7
- anaerobic energy metabolism (invertebrates, cytosol): 4, 14
- bacterial bioluminescence: 4, 7
- D-galacturonate degradation I: 4, 6
- urea cycle: 4, 8
- L-arginine biosynthesis I (via L-ornithine): 4, 8
- biotin-carboxyl carrier protein assembly: 4, 5
- glyoxylate assimilation: 4, 8
- L-carnitine degradation I: 4, 4
- reactive oxygen species degradation: 4, 6
- CDP-diacylglycerol biosynthesis I: 4, 6
- superpathway of adenosylcobalamin salvage from cobinamide II: 4, 6
- adenosylcobinamideGDP salvage from cobinamide II: 4, 3
- pyrimidine deoxyribonucleosides salvage: 4, 5
- biotin biosynthesis from 8-amino-7-oxononanoate I: 4, 4
- CMP-8-amino-3,8-dideoxy-D-manno-octulosonate biosynthesis: 4, 5
- pyrimidine deoxyribonucleotide phosphorylation: 4, 6
- D-fructuronate degradation: 4, 6
- coenzyme A biosynthesis I (prokaryotic): 4, 3
- guanosine deoxyribonucleotides de novo biosynthesis II: 4, 7
- vanchrobactin biosynthesis: 4, 5
- siroheme biosynthesis: 4, 4
- dTDP-L-rhamnose biosynthesis: 4, 6
- dTDP-N-acetylthomosamine biosynthesis: 4, 5
- thiazole component of thiamine diphosphate biosynthesis II: 4, 6
- formaldehyde oxidation VII (THF pathway): 4, 2
- sucrose degradation IV (sucrose phosphorylase): 4, 7
- sucrose degradation II (sucrose synthase): 4, 8
- superpathway of glyoxylate cycle and fatty acid degradation: 4, 18
- pyruvate fermentation to propanoate I: 4, 13
- D-galactarate degradation I: 4, 8
- guanosine ribonucleotides de novo biosynthesis: 4, 7
- glycolate and glyoxylate degradation I: 4, 7
- D-glucarate degradation I: 4, 8
- NAD/NADP-NADH/NADPH cytosolic interconversion (yeast): 4, 4
- glycogen biosynthesis I (from ADP-D-Glucose): 4, 6
- UDP-N-acetyl-D-glucosamine biosynthesis II: 4, 10
- L-ornithine biosynthesis II: 4, 5
- L-proline biosynthesis I: 4, 3
- glycine betaine degradation I: 4, 4
- guanosine nucleotides degradation II: 4, 14
- guanosine nucleotides degradation III: 4, 14
- 3,8-divinyl-chlorophyllide a biosynthesis II (anaerobic): 4, 8
- inosine 5'-phosphate degradation: 4, 18
- superpathway of (Kdo)2-lipid A biosynthesis: 4, 3
- C4 photosynthetic carbon assimilation cycle, NADP-ME type: 4, 5
- NAD salvage pathway V (PNC V cycle): 4, 5
- NAD biosynthesis from 2-amino-3-carboxymuconate semialdehyde: 4, 3
- NAD salvage pathway II (PNC IV cycle): 4, 3
- thiamine salvage IV (yeast): 4, 5
- thiamine formation from pyrithiamine and oxythiamine (yeast): 4, 5
- glycogen biosynthesis III (from alpha-maltose 1-phosphate): 4, 5
- L-cysteine biosynthesis VII (from S-sulfo-L-cysteine): 4, 4
- heme b biosynthesis I (aerobic): 4, 8
- ethylene biosynthesis III (microbes): 4, 4
- allantoin degradation IV (anaerobic): 4, 9
- peptidoglycan biosynthesis V (beta-lactam resistance): 4, 6
- 8-oxo-(d)GTP detoxification I: 4, 1
- 8-oxo-(d)GTP detoxification II: 4, 1
- starch degradation II: 4, 2
- xyloglucan degradation II (exoglucanase): 4, 5
- molybdopterin biosynthesis: 4, 7
- fatty acid salvage: 4, 9
- lipoate biosynthesis and incorporation (yeast): 4, 2
- guadinomine B biosynthesis: 4, 8
- hypoglycin biosynthesis: 4, 6
- gondoate biosynthesis (anaerobic): 4, 6
- peptidoglycan maturation (meso-diaminopimelate containing): 4, 13
- lipoprotein posttranslational modification: 4, 4
- arsenate detoxification I: 4, 5
- ubiquinol-7 biosynthesis (prokaryotic): 4, 4
- ubiquinol-10 biosynthesis (prokaryotic): 4, 4
- 3,6-anhydro-alpha-L-galactopyranose degradation: 3, 5
- ketogluconate metabolism: 3, 5
- L-idonate degradation: 3, 7
- chitin degradation to ethanol: 3, 4
- glucose degradation (oxidative): 3, 3
- methanogenesis from acetate: 3, 7
- PWY1ZNC-1: 3, 5
- ascorbate recycling (cytosolic): 3, 1
- pentose phosphate pathway (partial): 3, 5
- L-lysine biosynthesis V: 3, 15
- L-lysine biosynthesis IV: 3, 15
- dTDP-D-desosamine biosynthesis: 3, 4
- dTDP-N-acetylviosamine biosynthesis: 3, 4
- poly(3-O-beta-D-glucopyranosyl-N-acetylgalactosamine 1-phosphate) wall teichoic acid biosynthesis: 3, 3
- citrate lyase activation: 3, 3
- L-selenocysteine biosynthesis I (bacteria): 3, 3
- 2-oxoglutarate decarboxylation to succinyl-CoA: 3, 7
- ketolysis: 3, 7
- chitin degradation I (archaea): 3, 4
- chitin degradation III (Serratia): 3, 3
- chitin degradation II (Vibrio): 3, 3
- drosopterin and aurodrosopterin biosynthesis: 3, 4
- pentose phosphate pathway (oxidative branch) I: 3, 4
- 2'-deoxy-alpha-D-ribose 1-phosphate degradation: 3, 8
- pyruvate fermentation to ethanol III: 3, 14
- pyruvate fermentation to ethanol I: 3, 18
- pyruvate fermentation to acetate II: 3, 7
- pyruvate fermentation to acetate IV: 3, 10
- pyruvate fermentation to acetone: 3, 6
- pyruvate fermentation to isobutanol (engineered): 3, 8
- pyruvate fermentation to (S)-acetoin: 3, 7
- pyruvate fermentation to butanol II (engineered): 3, 8
- N-acetylneuraminate and N-acetylmannosamine degradation I: 3, 5
- purine deoxyribonucleosides degradation II: 3, 2
- adenine salvage: 3, 4
- adenine and adenosine salvage V: 3, 3
- L-cysteine biosynthesis VI (reverse transsulfuration): 3, 3
- adenosine ribonucleotides de novo biosynthesis: 3, 3
- L-arabinose degradation I: 3, 5
- L-homoserine biosynthesis: 3, 6
- dipicolinate biosynthesis: 3, 8
- beta-D-glucuronide and D-glucuronate degradation: 3, 2
- L-isoleucine degradation I: 3, 5
- L-isoleucine biosynthesis V: 3, 3
- cardiolipin biosynthesis I: 3, 7
- L-tyrosine biosynthesis I: 3, 7
- L-phenylalanine biosynthesis I: 3, 8
- adenosylcobalamin biosynthesis from adenosylcobinamide-GDP I: 3, 5
- UTP and CTP de novo biosynthesis: 3, 4
- pyrimidine deoxyribonucleosides degradation: 3, 5
- pyrimidine ribonucleosides salvage I: 3, 3
- aerobic respiration I (cytochrome c): 3, 34
- aerobic respiration II (cytochrome c) (yeast): 3, 27
- PWY-5386-1: 3, 5
- D-arabinose degradation I: 3, 4
- coenzyme A biosynthesis II (eukaryotic): 3, 3
- biotin biosynthesis from 8-amino-7-oxononanoate II: 3, 3
- 2,3-dihydroxybenzoate biosynthesis: 3, 7
- tetrahydrofolate biosynthesis: 3, 4
- dTMP de novo biosynthesis (mitochondrial): 3, 5
- cob(II)yrinate a,c-diamide biosynthesis I (early cobalt insertion): 3, 4
- factor 430 biosynthesis: 3, 4
- dTDP-L-daunosamine biosynthesis: 3, 4
- dTDP-4-O-demethyl-beta-L-noviose biosynthesis: 3, 4
- GDP-L-fucose biosynthesis I (from GDP-D-mannose): 3, 3
- formate assimilation into 5,10-methylenetetrahydrofolate: 3, 2
- bisabolene biosynthesis (engineered): 3, 2
- trans, trans-farnesyl diphosphate biosynthesis: 3, 2
- all-trans-farnesol biosynthesis: 3, 2
- D-sorbitol degradation I: 3, 6
- sucrose degradation III (sucrose invertase): 3, 11
- mannitol cycle: 3, 4
- enterobacterial common antigen biosynthesis: 3, 4
- fucose degradation: 3, 4
- GABA shunt: 3, 5
- 4-aminobutanoate degradation V: 3, 6
- D-galactose detoxification: 3, 5
- glycine biosynthesis II: 3, 7
- glycine cleavage: 3, 7
- GDP-L-colitose biosynthesis: 3, 1
- glucosylglycerol biosynthesis: 3, 5
- chitin derivatives degradation: 3, 5
- L-glutamate degradation XI (reductive Stickland reaction): 3, 6
- 6-hydroxymethyl-dihydropterin diphosphate biosynthesis I: 3, 5
- tetrahydromonapterin biosynthesis: 3, 4
- toxoflavin biosynthesis: 3, 3
- 6-hydroxymethyl-dihydropterin diphosphate biosynthesis III (Chlamydia): 3, 5
- heme b biosynthesis II (oxygen-independent): 3, 5
- sucrose degradation V (sucrose alpha-glucosidase): 3, 7
- superpathway of nicotine biosynthesis: 3, 3
- nicotine biosynthesis: 3, 3
- L-lyxose degradation: 3, 6
- L-lysine degradation X: 3, 6
- L-lysine degradation I: 3, 6
- propanoate fermentation to 2-methylbutanoate: 3, 6
- NAD(P)/NADPH interconversion: 3, 24
- aerobic respiration III (alternative oxidase pathway): 3, 33
- CMP-N-acetylneuraminate biosynthesis I (eukaryotes): 3, 4
- nitrate reduction X (dissimilatory, periplasmic): 3, 21
- tetrapyrrole biosynthesis II (from glycine): 3, 3
- L-citrulline degradation: 3, 10
- L-proline biosynthesis III: 3, 2
- L-arginine degradation VI (arginase 2 pathway): 3, 2
- L-serine biosynthesis I: 3, 8
- phosphatidylcholine acyl editing: 3, 5
- heme b biosynthesis V (aerobic): 3, 6
- L-ascorbate degradation III: 3, 0
- seleno-amino acid biosynthesis (plants): 3, 5
- indole-3-acetate biosynthesis II: 3, 13
- L-proline degradation I: 3, 1
- [2Fe-2S] iron-sulfur cluster biosynthesis: 3, 4
- L-serine degradation: 3, 3
- L-tryptophan degradation II (via pyruvate): 3, 1
- D-serine degradation: 3, 1
- L-cysteine degradation II: 3, 2
- luteolin triglucuronide degradation: 3, 3
- biotin biosynthesis from 8-amino-7-oxononanoate III: 3, 3
- adeninyl adenosylcobamide biosynthesis from adenosylcobinamide-GDP: 3, 5
- benzimidazolyl adenosylcobamide biosynthesis from adenosylcobinamide-GDP: 3, 5
- 5-hydroxybenzimidazolyl adenosylcobamide biosynthesis from adenosylcobinamide-GDP: 3, 5
- 5-methoxybenzimidazolyl adenosylcobamide biosynthesis from adenosylcobinamide-GDP: 3, 5
- 5-methoxy-6-methylbenzimidazolyl adenosylcobamide biosynthesis from adenosylcobinamide-GDP: 3, 5
- 5-methylbenzimidazolyl adenosylcobamide biosynthesis from adenosylcobinamide-GDP: 3, 5
- 2-methyladeninyl adenosylcobamide biosynthesis from adenosylcobinamide-GDP: 3, 5
- urea degradation I: 3, 2
- pederin biosynthesis: 3, 3
- arsenic detoxification (yeast): 3, 3
- cytochrome c biogenesis (system I type): 3, 3
- dipyrromethane cofactor biosynthesis: 3, 1
- formaldehyde oxidation II (glutathione-dependent): 3, 3
- pyruvate fermentation to acetoin III: 3, 1
- phytate degradation I: 3, 3
- guanosine nucleotides degradation I: 3, 13
- uracil degradation III: 3, 2
- pyruvate decarboxylation to acetyl CoA: 3, 5
- queuosine biosynthesis: 3, 3
- muropeptide degradation: 3, 3
- methylphosphonate degradation I: 3, 8
- thiamine salvage II: 3, 4
- glycerol-3-phosphate shuttle: 2, 5
- quinate degradation I: 2, 2
- NADPH to cytochrome c oxidase via plastocyanin: 2, 3
- photosynthesis light reactions: 2, 2
- oxalate degradation III: 2, 13
- oxalate degradation VI: 2, 13
- carbon tetrachloride degradation II: 2, 3
- hydrogen production VI: 2, 11
- reductive acetyl coenzyme A pathway II (autotrophic methanogens): 2, 3
- L-valine degradation III (oxidative Stickland reaction): 2, 2
- uracil degradation I (reductive): 2, 2
- tetrahydropteridine recycling: 2, 3
- nitrate reduction IV (dissimilatory): 2, 19
- assimilatory sulfate reduction I: 2, 4
- ascorbate glutathione cycle: 2, 1
- L-lysine degradation II (L-pipecolate pathway): 2, 15
- L-lysine degradation XI (mammalian): 2, 15
- phosphopantothenate biosynthesis III (archaebacteria): 2, 2
- ubiquinol-9 biosynthesis (eukaryotic): 2, 2
- peptidoglycan biosynthesis III (mycobacteria): 2, 6
- plastoquinol-9 biosynthesis II: 2, 2
- streptomycin biosynthesis: 2, 3
- glycerol degradation V: 2, 2
- L-selenocysteine biosynthesis II (archaea and eukaryotes): 2, 2
- quinate degradation II: 2, 2
- 3-dehydroquinate biosynthesis I: 2, 5
- ketogenesis: 2, 5
- acyl carrier protein metabolism: 2, 5
- erythro-tetrahydrobiopterin biosynthesis I: 2, 3
- threo-tetrahydrobiopterin biosynthesis: 2, 3
- gamma-glutamyl cycle: 2, 2
- 5-oxo-L-proline metabolism: 2, 1
- CMP-legionaminate biosynthesis I: 2, 2
- superpathway of glycolysis and the Entner-Doudoroff pathway: 2, 3
- PWY-8254: 2, 1
- molybdenum cofactor biosynthesis: 2, 2
- 2-deoxy-D-ribose degradation I: 2, 6
- ethanol degradation I: 2, 13
- L-threonine degradation IV: 2, 4
- pyruvate fermentation to acetate III: 2, 2
- ethanol degradation IV: 2, 3
- ethanol degradation II: 2, 12
- acetate and ATP formation from acetyl-CoA I: 2, 5
- acetoacetate degradation (to acetyl CoA): 2, 5
- pyruvate fermentation to (R)-acetoin I: 2, 6
- acetyl-CoA fermentation to butanoate: 2, 8
- (R)- and (S)-3-hydroxybutanoate biosynthesis (engineered): 2, 7
- 2-deoxy-D-ribose degradation II: 2, 6
- mevalonate pathway II (archaea): 2, 5
- mevalonate pathway III (archaea): 2, 5
- isopropanol biosynthesis (engineered): 2, 5
- mevalonate pathway IV (archaea): 2, 5
- methyl tert-butyl ether degradation: 2, 7
- mevalonate pathway I: 2, 5
- isoprene biosynthesis II (engineered): 2, 5
- 2-methylpropene degradation: 2, 7
- PWY66-429: 2, 6
- L-cysteine biosynthesis I: 2, 4
- fatty acid beta-oxidation (peroxisome, yeast): 2, 5
- 4-aminobenzoate biosynthesis: 2, 5
- autoinducer AI-2 biosynthesis II (Vibrio): 2, 2
- autoinducer AI-2 biosynthesis I: 2, 2
- adenine and adenosine salvage I: 2, 2
- sulfate activation for sulfonation: 2, 3
- adenosine deoxyribonucleotides de novo biosynthesis: 2, 6
- putrescine biosynthesis I: 2, 4
- L-arginine degradation III (arginine decarboxylase/agmatinase pathway): 2, 4
- L-threonine degradation II: 2, 2
- L-alanine degradation I: 2, 4
- ansatrienin biosynthesis: 2, 5
- pyruvate fermentation to ethanol II: 2, 12
- trehalose degradation VI (periplasmic): 2, 5
- allantoin degradation to ureidoglycolate II (ammonia producing): 2, 2
- allantoin degradation to ureidoglycolate I (urea producing): 2, 2
- D-allose degradation: 2, 2
- putrescine degradation I: 2, 4
- ammonia oxidation III: 2, 1
- spermidine biosynthesis III: 2, 3
- L-ornithine degradation II (Stickland reaction): 2, 4
- nitric oxide biosynthesis II (mammals): 2, 3
- L-glutamate degradation II: 2, 5
- L-asparagine degradation III (mammalian): 2, 7
- L-aspartate degradation II: 2, 9
- superpathway of L-aspartate and L-asparagine biosynthesis: 2, 4
- norspermidine biosynthesis: 2, 6
- grixazone biosynthesis: 2, 6
- spermidine biosynthesis II: 2, 6
- 3-dehydroquinate biosynthesis II (archaea): 2, 6
- platensimycin biosynthesis: 2, 6
- ectoine biosynthesis: 2, 6
- L-methionine biosynthesis IV: 2, 6
- choline degradation I: 2, 3
- glycine betaine biosynthesis I (Gram-negative bacteria): 2, 3
- choline degradation IV: 2, 2
- glycine betaine biosynthesis III (plants): 2, 2
- maltose degradation: 2, 2
- trehalose degradation IV: 2, 8
- PWY-8184: 2, 2
- L-leucine degradation I: 2, 2
- L-leucine degradation V (oxidative Stickland reaction): 2, 2
- L-alanine biosynthesis I: 2, 2
- L-valine degradation I: 2, 2
- superoxide radicals degradation: 2, 5
- CMP phosphorylation: 2, 2
- citrate degradation: 2, 2
- cobalamin salvage (eukaryotic): 2, 2
- adenosylcobalamin biosynthesis from adenosylcobinamide-GDP II: 2, 2
- adenosylcobinamide-GDP biosynthesis from cobyrinate a,c-diamide: 2, 2
- starch degradation III: 2, 3
- homocysteine and cysteine interconversion: 2, 4
- pyrimidine ribonucleosides salvage III: 2, 3
- pyrimidine ribonucleosides degradation: 2, 4
- pyrimidine ribonucleosides salvage II: 2, 4
- Fe(II) oxidation: 2, 25
- methylglyoxal degradation VI: 2, 2
- purine deoxyribonucleosides salvage: 2, 1
- D-galactonate degradation: 2, 3
- L-glucose degradation: 2, 3
- guanosine deoxyribonucleotides de novo biosynthesis I: 2, 6
- anguibactin biosynthesis: 2, 5
- bacillibactin biosynthesis: 2, 5
- vibriobactin biosynthesis: 2, 5
- acinetobactin biosynthesis: 2, 5
- sophorosyloxydocosanoate deacetylation: 2, 1
- hydrogen to dimethyl sulfoxide electron transfer: 2, 19
- formate to dimethyl sulfoxide electron transfer: 2, 13
- L-alanine degradation II (to D-lactate): 2, 3
- dTDP-beta-L-4-epi-vancosamine biosynthesis: 2, 3
- dTDP-beta-L-digitoxose biosynthesis: 2, 3
- dTDP-D-ravidosamine and dTDP-4-acetyl-D-ravidosamine biosynthesis: 2, 3
- dTDP-L-mycarose biosynthesis: 2, 3
- dTDP-D-beta-fucofuranose biosynthesis: 2, 3
- dTDP-L-olivose biosynthesis: 2, 3
- dTDP-D-olivose, dTDP-D-oliose and dTDP-D-mycarose biosynthesis: 2, 3
- dTDP-alpha-D-mycaminose biosynthesis: 2, 3
- dTDP-6-deoxy-alpha-D-allose biosynthesis: 2, 3
- dTDP-3-acetamido-alpha-D-fucose biosynthesis: 2, 3
- dTDP-L-megosamine biosynthesis: 2, 3
- dTDP-3-acetamido-3,6-dideoxy-alpha-D-glucose biosynthesis: 2, 3
- dTDP-D-forosamine biosynthesis: 2, 3
- pyrimidine deoxyribonucleotides dephosphorylation: 2, 2
- unsaturated, even numbered fatty acid beta-oxidation: 2, 4
- methyl ketone biosynthesis (engineered): 2, 5
- colibactin biosynthesis: 2, 5
- polyphosphate metabolism: 2, 6
- flavin biosynthesis IV (mammalian): 2, 1
- 5,6-dimethylbenzimidazole biosynthesis I (aerobic): 2, 7
- formate to nitrite electron transfer: 2, 9
- formate to trimethylamine N-oxide electron transfer: 2, 8
- nitrate reduction III (dissimilatory): 2, 20
- stellatic acid biosynthesis: 2, 1
- sucrose degradation I (sucrose phosphotransferase): 2, 32
- lactate biosynthesis (archaea): 2, 4
- 4-aminobutanoate degradation II: 2, 2
- 4-aminobutanoate degradation III: 2, 3
- nicotine degradation I (pyridine pathway): 2, 2
- pectin degradation II: 2, 2
- tetrahydrofolate salvage from 5,10-methenyltetrahydrofolate: 2, 3
- Escherichia coli serotype O:85/Salmonella enterica serotype O:17 O antigen biosynthesis: 2, 2
- Salmonella enterica serotype O:54 O antigen biosynthesis: 2, 2
- Escherichia coli serotype O:1B/Salmonella enterica serotype O:42 O antigen biosynthesis: 2, 2
- UDP-alpha-D-glucose biosynthesis I: 2, 4
- trehalose degradation I (low osmolarity): 2, 8
- trehalose degradation II (cytosolic): 2, 9
- trehalose degradation V: 2, 9
- GDP-glucose biosynthesis: 2, 9
- sorbitol biosynthesis II: 2, 3
- N-acetylglucosamine degradation I: 2, 4
- L-glutamate biosynthesis I: 2, 16
- glutathione-peroxide redox reactions: 2, 2
- glutathione biosynthesis: 2, 3
- glycerol degradation II: 2, 2
- glycerol degradation I: 2, 5
- ethylene glycol degradation: 2, 2
- glycolate and glyoxylate degradation II: 2, 3
- glycerophosphodiester degradation: 2, 6
- methylglyoxal degradation I: 2, 4
- mono-trans, poly-cis decaprenyl phosphate biosynthesis: 2, 2
- 6-hydroxymethyl-dihydropterin diphosphate biosynthesis IV (Plasmodium): 2, 3
- guanine and guanosine salvage II: 2, 3
- guanine and guanosine salvage: 2, 3
- tetrahydromethanopterin biosynthesis: 2, 3
- 6-hydroxymethyl-dihydropterin diphosphate biosynthesis II (Methanocaldococcus): 2, 3
- coenzyme B biosynthesis: 2, 3
- S-adenosyl-L-methionine cycle II: 2, 4
- L-methionine biosynthesis III: 2, 3
- L-threonine biosynthesis: 2, 3
- L-glutamate degradation VII (to butanoate): 2, 10
- Entner-Doudoroff shunt: 2, 3
- D-glucosaminate degradation: 2, 58
- 2-deoxy-D-glucose 6-phosphate degradation: 2, 1
- UDP-N-acetyl-D-galactosamine biosynthesis III: 2, 2
- methylglyoxal degradation V: 2, 3
- pyruvate fermentation to propanoate II (acrylate pathway): 2, 2
- (Kdo)2-lipid A biosynthesis I: 2, 2